OptFlux repository model iTH366: Lipids UtilizationPhospholipids
Organism: an organism that the file does not name
130 reactions and 30 genes.

1. glycerol-3-phosphate dehydrogenase (NAD+) (G3PD1ir_ap), EC 1.1.1.8
   Dihydroxyacetone phosphate + H_H + Nicotinamide adenine dinucleotide reduced → Glycerol 3 phosphate + NAD+  (apicoplast)
   Genes: PF11_0157

2. glycerol-3-phosphate_O-acyltransferase (G3PAT120_ap), EC 2.3.1.15
   Dodecanoyl ACP n C120ACP + Glycerol 3 phosphate → 1 dodecanoyl sn glycerol 3 phosphate + acyl carrier protein  (apicoplast)
   Genes: (PF13_0100) or (PFL0620c)

3. 1-acylglycerol-3-phosphate_O-acyltransferase (AGPAT120_ap), EC 2.3.1.51
   1 dodecanoyl sn glycerol 3 phosphate + Dodecanoyl ACP n C120ACP → acyl carrier protein + 1 2 didodecanoyl sn glycerol 3 phosphate  (apicoplast)
   Genes: PF14_0421

4. glycerol-3-phosphate_O-acyltransferase (G3PAT140_ap), EC 2.3.1.15
   Glycerol 3 phosphate + Myristoyl ACP n C140ACP → 1 tetradecanoyl sn glycerol 3 phosphate + acyl carrier protein  (apicoplast)
   Genes: (PF13_0100) or (PFL0620c)

5. 1-acylglycerol-3-phosphate_O-acyltransferase (AGPAT140_ap), EC 2.3.1.51
   1 tetradecanoyl sn glycerol 3 phosphate + Myristoyl ACP n C140ACP → acyl carrier protein + 1 2 ditetradecanoyl sn glycerol 3 phosphate  (apicoplast)
   Genes: PF14_0421

6. glycerol-3-phosphate_O-acyltransferase (G3PAT141_ap), EC 2.3.1.15
   Glycerol 3 phosphate + cis tetradec 7 enoyl acyl carrier protein n C141 → 1 tetradec 7 enoyl sn glycerol 3 phosphate + acyl carrier protein  (apicoplast)
   Genes: (PF13_0100) or (PFL0620c)

7. 1-acylglycerol-3-phosphate_O-acyltransferase (AGPAT141_ap), EC 2.3.1.51
   1 tetradec 7 enoyl sn glycerol 3 phosphate + cis tetradec 7 enoyl acyl carrier protein n C141 → acyl carrier protein + 1 2 ditetradec 7 enoyl sn glycerol 3 phosphate  (apicoplast)
   Genes: PF14_0421

8. glycerol-3-phosphate_O-acyltransferase (G3PAT160_ap), EC 2.3.1.15
   Glycerol 3 phosphate + Palmitoyl ACP n C160ACP → 1 hexadecanoyl sn glycerol 3 phosphate + acyl carrier protein  (apicoplast)
   Genes: (PF13_0100) or (PFL0620c)

9. 1-acylglycerol-3-phosphate_O-acyltransferase (AGPAT160_ap), EC 2.3.1.51
   1 hexadecanoyl sn glycerol 3 phosphate + Palmitoyl ACP n C160ACP → acyl carrier protein + 1 2 dihexadecanoyl sn glycerol 3 phosphate  (apicoplast)
   Genes: PF14_0421

10. glycerol-3-phosphate_O-acyltransferase (G3PAT161_ap), EC 2.3.1.15
   Glycerol 3 phosphate + cis hexadec 9 enoyl acyl carrier protein n C161 → 1 hexadec 9 enoyl sn glycerol 3 phosphate + acyl carrier protein  (apicoplast)
   Genes: (PF13_0100) or (PFL0620c)

11. 1-acylglycerol-3-phosphate_O-acyltransferase (AGPAT161_ap), EC 2.3.1.51
   1 hexadec 9 enoyl sn glycerol 3 phosphate + cis hexadec 9 enoyl acyl carrier protein n C161 → acyl carrier protein + 1 2 dihexadec 9 enoyl sn glycerol 3 phosphate  (apicoplast)
   Genes: PF14_0421

12. glycerol-3-phosphate_O-acyltransferase (G3PAT180_ap), EC 2.3.1.15
   Glycerol 3 phosphate + Octadecanoyl ACP n C180ACP → 1 octadecanoyl sn glycerol 3 phosphate + acyl carrier protein  (apicoplast)
   Genes: (PF13_0100) or (PFL0620c)

13. 1-acylglycerol-3-phosphate_O-acyltransferase (AGPAT180_ap), EC 2.3.1.51
   1 octadecanoyl sn glycerol 3 phosphate + Octadecanoyl ACP n C180ACP → acyl carrier protein + 1 2 dioctadecanoyl sn glycerol 3 phosphate  (apicoplast)
   Genes: PF14_0421

14. glycerol-3-phosphate_O-acyltransferase (G3PAT181_ap), EC 2.3.1.15
   Glycerol 3 phosphate + cis octadec 11 enoyl acyl carrier protein n C181 → 1 octadec 11 enoyl sn glycerol 3 phosphate + acyl carrier protein  (apicoplast)
   Genes: (PF13_0100) or (PFL0620c)

15. 1-acylglycerol-3-phosphate_O-acyltransferase (AGPAT181_ap), EC 2.3.1.51
   1 octadec 11 enoyl sn glycerol 3 phosphate + cis octadec 11 enoyl acyl carrier protein n C181 → acyl carrier protein + 1 2 dioctadec 11 enoyl sn glycerol 3 phosphate  (apicoplast)
   Genes: PF14_0421

16. Long-chain-fatty-acid-CoA_ligase (FACOAL100t2pp_ap), EC 6.2.1.3
   ATP_C10H12N5O13P3 + CoA + Decanoate n C100 → AMP_C10H12N5O7P + Decanoyl CoA n C100CoA + Diphosphate_HO7P2  (apicoplast)
   Genes: (MAL13P1_485) or (PF07_0129) or (PF14_0751) or (PF14_0761) or (PFB0685c) or (PFB0695c) or (PFC0050c) or (PFD0085c) or (PFE1250w) or (PFF0945c) or (PFL1880w) or (PFL2570w)

17. Long-chain-fatty-acid-CoA_ligase (FACOAL120t2pp_ap), EC 6.2.1.3
   ATP_C10H12N5O13P3 + CoA + Dodecanoate n C120 → AMP_C10H12N5O7P + Dodecanoyl CoA n C120CoA + Diphosphate_HO7P2  (apicoplast)
   Genes: (MAL13P1_485) or (PF07_0129) or (PF14_0751) or (PF14_0761) or (PFB0685c) or (PFB0695c) or (PFC0050c) or (PFD0085c) or (PFE1250w) or (PFF0945c) or (PFL1880w) or (PFL2570w)

18. Long-chain-fatty-acid-CoA_ligase (FACOAL140t2pp_ap), EC 6.2.1.3
   ATP_C10H12N5O13P3 + CoA + tetradecanoate n C140 → AMP_C10H12N5O7P + Diphosphate_HO7P2 + Tetradecanoyl CoA n C140CoA  (apicoplast)
   Genes: (MAL13P1_485) or (PF07_0129) or (PF14_0751) or (PF14_0761) or (PFB0685c) or (PFB0695c) or (PFC0050c) or (PFD0085c) or (PFE1250w) or (PFF0945c) or (PFL1880w) or (PFL2570w)

19. Long-chain-fatty-acid-CoA_ligase (FACOAL141t2pp_ap), EC 6.2.1.3
   ATP_C10H12N5O13P3 + CoA + tetradecenoate n C141 → AMP_C10H12N5O7P + Diphosphate_HO7P2 + Tetradecenoyl CoA n C141CoA  (apicoplast)
   Genes: (MAL13P1_485) or (PF07_0129) or (PF14_0751) or (PF14_0761) or (PFB0685c) or (PFB0695c) or (PFC0050c) or (PFD0085c) or (PFE1250w) or (PFF0945c) or (PFL1880w) or (PFL2570w)

20. Long-chain-fatty-acid-CoA_ligase (FACOAL160t2pp_ap), EC 6.2.1.3
   ATP_C10H12N5O13P3 + CoA + Hexadecanoate n C160 → AMP_C10H12N5O7P + Palmitoyl CoA n C160CoA + Diphosphate_HO7P2  (apicoplast)
   Genes: (MAL13P1_485) or (PF07_0129) or (PF14_0751) or (PF14_0761) or (PFB0685c) or (PFB0695c) or (PFC0050c) or (PFD0085c) or (PFE1250w) or (PFF0945c) or (PFL1880w) or (PFL2570w)

21. Long-chain-fatty-acid-CoA_ligase (FACOAL161t2pp_ap), EC 6.2.1.3
   ATP_C10H12N5O13P3 + CoA + Hexadecenoate n C161 → AMP_C10H12N5O7P + Hexadecenoyl CoA n C161CoA + Diphosphate_HO7P2  (apicoplast)
   Genes: (MAL13P1_485) or (PF07_0129) or (PF14_0751) or (PF14_0761) or (PFB0685c) or (PFB0695c) or (PFC0050c) or (PFD0085c) or (PFE1250w) or (PFF0945c) or (PFL1880w) or (PFL2570w)

22. Long-chain-fatty-acid-CoA_ligase (FACOAL180t2pp_ap), EC 6.2.1.3
   ATP_C10H12N5O13P3 + CoA + octadecanoate n C180 → AMP_C10H12N5O7P + Diphosphate_HO7P2 + Stearoyl CoA n C180CoA  (apicoplast)
   Genes: (MAL13P1_485) or (PF07_0129) or (PF14_0751) or (PF14_0761) or (PFB0685c) or (PFB0695c) or (PFC0050c) or (PFD0085c) or (PFE1250w) or (PFF0945c) or (PFL1880w) or (PFL2570w)

23. Long-chain-fatty-acid-CoA_ligase (FACOAL181t2pp_ap), EC 6.2.1.3
   ATP_C10H12N5O13P3 + CoA + octadecenoate n C181 → AMP_C10H12N5O7P + Octadecenoyl CoA n C181CoA + Diphosphate_HO7P2  (apicoplast)
   Genes: (MAL13P1_485) or (PF07_0129) or (PF14_0751) or (PF14_0761) or (PFB0685c) or (PFB0695c) or (PFC0050c) or (PFD0085c) or (PFE1250w) or (PFF0945c) or (PFL1880w) or (PFL2570w)

24. Long-chain-fatty-acid-CoA_ligase (FACOAL60t2pp_ap), EC 6.2.1.3
   ATP_C10H12N5O13P3 + CoA + Hexanoate n C60 → AMP_C10H12N5O7P + Hexanoyl CoA n C60CoA + Diphosphate_HO7P2  (apicoplast)
   Genes: (MAL13P1_485) or (PF07_0129) or (PF14_0751) or (PF14_0761) or (PFB0685c) or (PFB0695c) or (PFC0050c) or (PFD0085c) or (PFE1250w) or (PFF0945c) or (PFL1880w) or (PFL2570w)

25. Long-chain-fatty-acid-CoA_ligase (FACOAL80t2pp_ap), EC 6.2.1.3
   ATP_C10H12N5O13P3 + CoA + octanoate n C80 → AMP_C10H12N5O7P + Octanoyl CoA n C80CoA + Diphosphate_HO7P2  (apicoplast)
   Genes: (MAL13P1_485) or (PF07_0129) or (PF14_0751) or (PF14_0761) or (PFB0685c) or (PFB0695c) or (PFC0050c) or (PFD0085c) or (PFE1250w) or (PFF0945c) or (PFL1880w) or (PFL2570w)

26. phosphatidylcholine-sterol_O-acyltransferase (LCAT1e), EC 2.3.1.43
   holesterol_C27H46O + Phosphatidylcholine_C4040H7844N100O800P100 → lysophosphatidylcholine + cholesterol_ester  (cytosol)
   Genes: PFF1420w

27. lysophospholipase (LPLIPAL2ATE120), EC 3.1.1.5
   2 Acyl sn glycero 3 phosphoethanolamine n C120 + Phosphatidylglycerol didodecanoyl n C120 → acyl phosphatidylglycerol n C120 + sn Glycero 3 phosphoethanolamine  (cytosol)
   Genes: (PF07_0005) or (PF07_0040) or (PF10_0379) or (PF14_0017) or (PF14_0737) or (PF14_0738)

28. lysophospholipase (LPLIPAL2ATE140), EC 3.1.1.5
   2 Acyl sn glycero 3 phosphoethanolamine n C140 + Phosphatidylglycerol ditetradecanoyl n C140 → acyl phosphatidylglycerol n C140 + sn Glycero 3 phosphoethanolamine  (cytosol)
   Genes: (PF07_0005) or (PF07_0040) or (PF10_0379) or (PF14_0017) or (PF14_0737) or (PF14_0738)

29. lysophospholipase (LPLIPAL2ATE141), EC 3.1.1.5
   2 Acyl sn glycero 3 phosphoethanolamine n C141 + Phosphatidylglycerol ditetradec 7 enoyl n C141 → acyl phosphatidylglycerol n C141 + sn Glycero 3 phosphoethanolamine  (cytosol)
   Genes: (PF07_0005) or (PF07_0040) or (PF10_0379) or (PF14_0017) or (PF14_0737) or (PF14_0738)

30. lysophospholipase (LPLIPAL2ATE160), EC 3.1.1.5
   2 Acyl sn glycero 3 phosphoethanolamine n C160 + Phosphatidylglycerol dihexadecanoyl n C160 → acyl phosphatidylglycerol n C160 + sn Glycero 3 phosphoethanolamine  (cytosol)
   Genes: (PF07_0005) or (PF07_0040) or (PF10_0379) or (PF14_0017) or (PF14_0737) or (PF14_0738)

31. lysophospholipase (LPLIPAL2ATE161), EC 3.1.1.5
   2 Acyl sn glycero 3 phosphoethanolamine n C161 + Phosphatidylglycerol dihexadec 9 enoyl n C161 → acyl phosphatidylglycerol n C161 + sn Glycero 3 phosphoethanolamine  (cytosol)
   Genes: (PF07_0005) or (PF07_0040) or (PF10_0379) or (PF14_0017) or (PF14_0737) or (PF14_0738)

32. lysophospholipase (LPLIPAL2ATE180), EC 3.1.1.5
   2 Acyl sn glycero 3 phosphoethanolamine n C180 + Phosphatidylglycerol dioctadecanoyl n C180 → acyl phosphatidylglycerol n C180 + sn Glycero 3 phosphoethanolamine  (cytosol)
   Genes: (PF07_0005) or (PF07_0040) or (PF10_0379) or (PF14_0017) or (PF14_0737) or (PF14_0738)

33. lysophospholipase (LPLIPAL2ATE181), EC 3.1.1.5
   2 Acyl sn glycero 3 phosphoethanolamine n C181 + Phosphatidylglycerol dioctadec 11 enoyl n C181 → acyl phosphatidylglycerol n C181 + sn Glycero 3 phosphoethanolamine  (cytosol)
   Genes: (PF07_0005) or (PF07_0040) or (PF10_0379) or (PF14_0017) or (PF14_0737) or (PF14_0738)

34. lysophospholipase (LPLIPAL2ATG120), EC 3.1.1.5
   2 Acyl sn glycero 3 phosphoglycerol n C120 + Phosphatidylglycerol didodecanoyl n C120 → acyl phosphatidylglycerol n C120 + Glycerophosphoglycerol_C6H14O8P  (cytosol)
   Genes: (PF07_0005) or (PF07_0040) or (PF10_0379) or (PF14_0017) or (PF14_0737) or (PF14_0738)

35. lysophospholipase (LPLIPAL2ATG140), EC 3.1.1.5
   2 Acyl sn glycero 3 phosphoglycerol n C140 + Phosphatidylglycerol ditetradecanoyl n C140 → acyl phosphatidylglycerol n C140 + Glycerophosphoglycerol_C6H14O8P  (cytosol)
   Genes: (PF07_0005) or (PF07_0040) or (PF10_0379) or (PF14_0017) or (PF14_0737) or (PF14_0738)

36. lysophospholipase (LPLIPAL2ATG141), EC 3.1.1.5
   2 Acyl sn glycero 3 phosphoglycerol n C141 + Phosphatidylglycerol ditetradec 7 enoyl n C141 → acyl phosphatidylglycerol n C141 + Glycerophosphoglycerol_C6H14O8P  (cytosol)
   Genes: (PF07_0005) or (PF07_0040) or (PF10_0379) or (PF14_0017) or (PF14_0737) or (PF14_0738)

37. lysophospholipase (LPLIPAL2ATG160), EC 3.1.1.5
   2 Acyl sn glycero 3 phosphoglycerol n C160 + Phosphatidylglycerol dihexadecanoyl n C160 → acyl phosphatidylglycerol n C160 + Glycerophosphoglycerol_C6H14O8P  (cytosol)
   Genes: (PF07_0005) or (PF07_0040) or (PF10_0379) or (PF14_0017) or (PF14_0737) or (PF14_0738)

38. lysophospholipase (LPLIPAL2ATG161), EC 3.1.1.5
   2 Acyl sn glycero 3 phosphoglycerol n C161 + Phosphatidylglycerol dihexadec 9 enoyl n C161 → acyl phosphatidylglycerol n C161 + Glycerophosphoglycerol_C6H14O8P  (cytosol)
   Genes: (PF07_0005) or (PF07_0040) or (PF10_0379) or (PF14_0017) or (PF14_0737) or (PF14_0738)

39. lysophospholipase (LPLIPAL2ATG180), EC 3.1.1.5
   2 Acyl sn glycero 3 phosphoglycerol n C180 + Phosphatidylglycerol dioctadecanoyl n C180 → acyl phosphatidylglycerol n C180 + Glycerophosphoglycerol_C6H14O8P  (cytosol)
   Genes: (PF07_0005) or (PF07_0040) or (PF10_0379) or (PF14_0017) or (PF14_0737) or (PF14_0738)

40. Lysophospholipase L2 (acyltransferase, 2-acyl-glycerophosphoglycerol, n-C18:1) (LPLIPAL2ATG181)
   2 Acyl sn glycero 3 phosphoglycerol n C181 + Phosphatidylglycerol dioctadec 11 enoyl n C181 → acyl phosphatidylglycerol n C181 + Glycerophosphoglycerol_C6H14O8P  (cytosol)
   Genes: (PF07_0005) or (PF07_0040) or (PF10_0379) or (PF14_0017) or (PF14_0737) or (PF14_0738)

41. glycerol-3-phosphate dehydrogenase (NAD+) (G3PD1ir), EC 1.1.1.8
   Dihydroxyacetone phosphate + H_H + Nicotinamide adenine dinucleotide reduced → Glycerol 3 phosphate + NAD+  (cytosol)
   Genes: PFL0780w

42. diacylglycerol_kinase (DAGK120), EC 2.7.1.107
   1 2 Diacyl sn glycerol didodecanoyl n C120 + ATP_C10H12N5O13P3 → ADP_C10H12N5O10P2 + H_H + 1 2 didodecanoyl sn glycerol 3 phosphate  (cytosol)
   Genes: (PF14_0681) or (PFI1485c)

43. stearoyl-CoA_9-desaturase (DESAT14), EC 1.14.19.1
   H_H + Nicotinamide adenine dinucleotide phosphate reduced + O2_O2 + Tetradecanoyl CoA n C140CoA → 2 H2O_H2O + NADP+ + Tetradecenoyl CoA n C141CoA  (cytosol)
   Genes: PFE0555w

44. lysophospholipase (LPLIPAL1A120pp), EC 3.1.1.5
   1 dodecanoyl sn glycerol 3 phosphate + H2O_H2O → Dodecanoate n C120 + Glycerol 3 phosphate + H_H  (cytosol)
   Genes: (PF07_0005) or (PF07_0040) or (PF10_0379) or (PF14_0017) or (PF14_0737) or (PF14_0738)

45. stearoyl-CoA_9-desaturase (DESAT16), EC 1.14.19.1
   H_H + Nicotinamide adenine dinucleotide phosphate reduced + O2_O2 + Palmitoyl CoA n C160CoA → 2 H2O_H2O + Hexadecenoyl CoA n C161CoA + NADP+  (cytosol)
   Genes: PFE0555w

46. lysophospholipase (LPLIPAL1A140pp), EC 3.1.1.5
   1 tetradecanoyl sn glycerol 3 phosphate + H2O_H2O → Glycerol 3 phosphate + H_H + tetradecanoate n C140  (cytosol)
   Genes: (PF07_0005) or (PF07_0040) or (PF10_0379) or (PF14_0017) or (PF14_0737) or (PF14_0738)

47. stearoyl-CoA_9-desaturase (DESAT18), EC 1.14.19.1
   H_H + Nicotinamide adenine dinucleotide phosphate reduced + O2_O2 + Stearoyl CoA n C180CoA → 2 H2O_H2O + NADP+ + Octadecenoyl CoA n C181CoA  (cytosol)
   Genes: PFE0555w

48. lysophospholipase (LPLIPAL1A141pp), EC 3.1.1.5
   1 tetradec 7 enoyl sn glycerol 3 phosphate + H2O_H2O → Glycerol 3 phosphate + H_H + tetradecenoate n C141  (cytosol)
   Genes: (PF07_0005) or (PF07_0040) or (PF10_0379) or (PF14_0017) or (PF14_0737) or (PF14_0738)

49. stearoyl-CoA_9-desaturase (DESAT18_2), EC 1.14.19.1
   H_H + Nicotinamide adenine dinucleotide phosphate reduced + O2_O2 + Octadecenoyl CoA n C181CoA → 2 H2O_H2O + NADP+ + Octadecynoyl CoA n C182CoA  (cytosol)
   Genes: PFE0555w

50. lysophospholipase (LPLIPAL1A160pp), EC 3.1.1.5
   1 hexadecanoyl sn glycerol 3 phosphate + H2O_H2O → Glycerol 3 phosphate + H_H + Hexadecanoate n C160  (cytosol)
   Genes: (PF07_0005) or (PF07_0040) or (PF10_0379) or (PF14_0017) or (PF14_0737) or (PF14_0738)

51. lysophospholipase (LPLIPAL1A161pp), EC 3.1.1.5
   1 hexadec 9 enoyl sn glycerol 3 phosphate + H2O_H2O → Glycerol 3 phosphate + H_H + Hexadecenoate n C161  (cytosol)
   Genes: (PF07_0005) or (PF07_0040) or (PF10_0379) or (PF14_0017) or (PF14_0737) or (PF14_0738)

52. lysophospholipase (LPLIPAL1A180pp), EC 3.1.1.5
   1 octadecanoyl sn glycerol 3 phosphate + H2O_H2O → Glycerol 3 phosphate + H_H + octadecanoate n C180  (cytosol)
   Genes: (PF07_0005) or (PF07_0040) or (PF10_0379) or (PF14_0017) or (PF14_0737) or (PF14_0738)

53. lysophospholipase (LPLIPAL1A181pp), EC 3.1.1.5
   1 octadec 11 enoyl sn glycerol 3 phosphate + H2O_H2O → Glycerol 3 phosphate + H_H + octadecenoate n C181  (cytosol)
   Genes: (PF07_0005) or (PF07_0040) or (PF10_0379) or (PF14_0017) or (PF14_0737) or (PF14_0738)

54. lysophospholipase (LPLIPAL1E120pp), EC 3.1.1.5
   1 Acyl sn glycero 3 phosphoethanolamine n C120 + H2O_H2O → Dodecanoate n C120 + sn Glycero 3 phosphoethanolamine + H_H  (cytosol)
   Genes: (PF07_0005) or (PF07_0040) or (PF10_0379) or (PF14_0017) or (PF14_0737) or (PF14_0738)

55. lysophospholipase (LPLIPAL1E140pp), EC 3.1.1.5
   1 Acyl sn glycero 3 phosphoethanolamine n C140 + H2O_H2O → sn Glycero 3 phosphoethanolamine + H_H + tetradecanoate n C140  (cytosol)
   Genes: (PF07_0005) or (PF07_0040) or (PF10_0379) or (PF14_0017) or (PF14_0737) or (PF14_0738)

56. lysophospholipase (LPLIPAL1E141pp), EC 3.1.1.5
   1 Acyl sn glycero 3 phosphoethanolamine n C141 + H2O_H2O → sn Glycero 3 phosphoethanolamine + H_H + tetradecenoate n C141  (cytosol)
   Genes: (PF07_0005) or (PF07_0040) or (PF10_0379) or (PF14_0017) or (PF14_0737) or (PF14_0738)

57. lysophospholipase (LPLIPAL1E160pp), EC 3.1.1.5
   1 Acyl sn glycero 3 phosphoethanolamine n C160 + H2O_H2O → sn Glycero 3 phosphoethanolamine + H_H + Hexadecanoate n C160  (cytosol)
   Genes: (PF07_0005) or (PF07_0040) or (PF10_0379) or (PF14_0017) or (PF14_0737) or (PF14_0738)

58. lysophospholipase (LPLIPAL1E161pp), EC 3.1.1.5
   1 Acyl sn glycero 3 phosphoethanolamine n C161 + H2O_H2O → sn Glycero 3 phosphoethanolamine + H_H + Hexadecenoate n C161  (cytosol)
   Genes: (PF07_0005) or (PF07_0040) or (PF10_0379) or (PF14_0017) or (PF14_0737) or (PF14_0738)

59. lysophospholipase (LPLIPAL1E180pp), EC 3.1.1.5
   1 Acyl sn glycero 3 phosphoethanolamine n C180 + H2O_H2O → sn Glycero 3 phosphoethanolamine + H_H + octadecanoate n C180  (cytosol)
   Genes: (PF07_0005) or (PF07_0040) or (PF10_0379) or (PF14_0017) or (PF14_0737) or (PF14_0738)

60. lysophospholipase (LPLIPAL1E181pp), EC 3.1.1.5
   1 Acyl sn glycero 3 phosphoethanolamine n C181 + H2O_H2O → sn Glycero 3 phosphoethanolamine + H_H + octadecenoate n C181  (cytosol)
   Genes: (PF07_0005) or (PF07_0040) or (PF10_0379) or (PF14_0017) or (PF14_0737) or (PF14_0738)

61. lysophospholipase (LPLIPAL1G120pp), EC 3.1.1.5
   1 Acyl sn glycero 3 phosphoglycerol n C120 + H2O_H2O → Dodecanoate n C120 + Glycerophosphoglycerol_C6H14O8P + H_H  (cytosol)
   Genes: (PF07_0005) or (PF07_0040) or (PF10_0379) or (PF14_0017) or (PF14_0737) or (PF14_0738)

62. lysophospholipase (LPLIPAL1G140pp), EC 3.1.1.5
   1 Acyl sn glycero 3 phosphoglycerol n C140 + H2O_H2O → Glycerophosphoglycerol_C6H14O8P + H_H + tetradecanoate n C140  (cytosol)
   Genes: (PF07_0005) or (PF07_0040) or (PF10_0379) or (PF14_0017) or (PF14_0737) or (PF14_0738)

63. lysophospholipase (LPLIPAL1G141pp), EC 3.1.1.5
   1 Acyl sn glycero 3 phosphoglycerol n C141 + H2O_H2O → Glycerophosphoglycerol_C6H14O8P + H_H + tetradecenoate n C141  (cytosol)
   Genes: (PF07_0005) or (PF07_0040) or (PF10_0379) or (PF14_0017) or (PF14_0737) or (PF14_0738)

64. lysophospholipase (LPLIPAL1G160pp), EC 3.1.1.5
   1 Acyl sn glycero 3 phosphoglycerol n C160 + H2O_H2O → Glycerophosphoglycerol_C6H14O8P + H_H + Hexadecanoate n C160  (cytosol)
   Genes: (PF07_0005) or (PF07_0040) or (PF10_0379) or (PF14_0017) or (PF14_0737) or (PF14_0738)

65. lysophospholipase (LPLIPAL1G161pp), EC 3.1.1.5
   1 Acyl sn glycero 3 phosphoglycerol n C161 + H2O_H2O → Glycerophosphoglycerol_C6H14O8P + H_H + Hexadecenoate n C161  (cytosol)
   Genes: (PF07_0005) or (PF07_0040) or (PF10_0379) or (PF14_0017) or (PF14_0737) or (PF14_0738)

66. lysophospholipase (LPLIPAL1G180pp), EC 3.1.1.5
   1 Acyl sn glycero 3 phosphoglycerol n C180 + H2O_H2O → Glycerophosphoglycerol_C6H14O8P + H_H + octadecanoate n C180  (cytosol)
   Genes: (PF07_0005) or (PF07_0040) or (PF10_0379) or (PF14_0017) or (PF14_0737) or (PF14_0738)

67. lysophospholipase (LPLIPAL1G181pp), EC 3.1.1.5
   1 Acyl sn glycero 3 phosphoglycerol n C181 + H2O_H2O → Glycerophosphoglycerol_C6H14O8P + H_H + octadecenoate n C181  (cytosol)
   Genes: (PF07_0005) or (PF07_0040) or (PF10_0379) or (PF14_0017) or (PF14_0737) or (PF14_0738)

68. lysophospholipase (LPLIPAL2A120), EC 3.1.1.5
   2 dodecanoyl sn glycerol 3 phosphate + H2O_H2O → Dodecanoate n C120 + Glycerol 3 phosphate + 2 H_H  (cytosol)
   Genes: (PF07_0005) or (PF07_0040) or (PF10_0379) or (PF14_0017) or (PF14_0737) or (PF14_0738)

69. lysophospholipase (LPLIPAL2A140), EC 3.1.1.5
   2 tetradecanoyl sn glycerol 3 phosphate + H2O_H2O → Glycerol 3 phosphate + 2 H_H + tetradecanoate n C140  (cytosol)
   Genes: (PF07_0005) or (PF07_0040) or (PF10_0379) or (PF14_0017) or (PF14_0737) or (PF14_0738)

70. lysophospholipase (LPLIPAL2A141), EC 3.1.1.5
   2 tetradec 7 enoyl sn glycerol 3 phosphate + H2O_H2O → Glycerol 3 phosphate + 2 H_H + tetradecenoate n C141  (cytosol)
   Genes: (PF07_0005) or (PF07_0040) or (PF10_0379) or (PF14_0017) or (PF14_0737) or (PF14_0738)

71. lysophospholipase (LPLIPAL2A160), EC 3.1.1.5
   2 hexadecanoyl sn glycerol 3 phosphate + H2O_H2O → Glycerol 3 phosphate + 2 H_H + Hexadecanoate n C160  (cytosol)
   Genes: (PF07_0005) or (PF07_0040) or (PF10_0379) or (PF14_0017) or (PF14_0737) or (PF14_0738)

72. lysophospholipase (LPLIPAL2A161), EC 3.1.1.5
   2 hexadec 9 enoyl sn glycerol 3 phosphate + H2O_H2O → Glycerol 3 phosphate + 2 H_H + Hexadecenoate n C161  (cytosol)
   Genes: (PF07_0005) or (PF07_0040) or (PF10_0379) or (PF14_0017) or (PF14_0737) or (PF14_0738)

73. lysophospholipase (LPLIPAL2A180), EC 3.1.1.5
   2 octadecanoyl sn glycerol 3 phosphate + H2O_H2O → Glycerol 3 phosphate + 2 H_H + octadecanoate n C180  (cytosol)
   Genes: (PF07_0005) or (PF07_0040) or (PF10_0379) or (PF14_0017) or (PF14_0737) or (PF14_0738)

74. lysophospholipase (LPLIPAL2A181), EC 3.1.1.5
   2 octadec 11 enoyl sn glycerol 3 phosphate + H2O_H2O → Glycerol 3 phosphate + 2 H_H + octadecenoate n C181  (cytosol)
   Genes: (PF07_0005) or (PF07_0040) or (PF10_0379) or (PF14_0017) or (PF14_0737) or (PF14_0738)

75. lysophospholipase (LPLIPAL2E120), EC 3.1.1.5
   2 Acyl sn glycero 3 phosphoethanolamine n C120 + H2O_H2O → Dodecanoate n C120 + sn Glycero 3 phosphoethanolamine + H_H  (cytosol)
   Genes: (PF07_0005) or (PF07_0040) or (PF10_0379) or (PF14_0017) or (PF14_0737) or (PF14_0738)

76. lysophospholipase (LPLIPAL2E140), EC 3.1.1.5
   2 Acyl sn glycero 3 phosphoethanolamine n C140 + H2O_H2O → sn Glycero 3 phosphoethanolamine + H_H + tetradecanoate n C140  (cytosol)
   Genes: (PF07_0005) or (PF07_0040) or (PF10_0379) or (PF14_0017) or (PF14_0737) or (PF14_0738)

77. lysophospholipase (LPLIPAL2E141), EC 3.1.1.5
   2 Acyl sn glycero 3 phosphoethanolamine n C141 + H2O_H2O → sn Glycero 3 phosphoethanolamine + H_H + tetradecenoate n C141  (cytosol)
   Genes: (PF07_0005) or (PF07_0040) or (PF10_0379) or (PF14_0017) or (PF14_0737) or (PF14_0738)

78. lysophospholipase (LPLIPAL2E160), EC 3.1.1.5
   2 Acyl sn glycero 3 phosphoethanolamine n C160 + H2O_H2O → sn Glycero 3 phosphoethanolamine + H_H + Hexadecanoate n C160  (cytosol)
   Genes: (PF07_0005) or (PF07_0040) or (PF10_0379) or (PF14_0017) or (PF14_0737) or (PF14_0738)

79. lysophospholipase (LPLIPAL2E161), EC 3.1.1.5
   2 Acyl sn glycero 3 phosphoethanolamine n C161 + H2O_H2O → sn Glycero 3 phosphoethanolamine + H_H + Hexadecenoate n C161  (cytosol)
   Genes: (PF07_0005) or (PF07_0040) or (PF10_0379) or (PF14_0017) or (PF14_0737) or (PF14_0738)

80. lysophospholipase (LPLIPAL2E180), EC 3.1.1.5
   2 Acyl sn glycero 3 phosphoethanolamine n C180 + H2O_H2O → sn Glycero 3 phosphoethanolamine + H_H + octadecanoate n C180  (cytosol)
   Genes: (PF07_0005) or (PF07_0040) or (PF10_0379) or (PF14_0017) or (PF14_0737) or (PF14_0738)

81. lysophospholipase (LPLIPAL2E181), EC 3.1.1.5
   2 Acyl sn glycero 3 phosphoethanolamine n C181 + H2O_H2O → sn Glycero 3 phosphoethanolamine + H_H + octadecenoate n C181  (cytosol)
   Genes: (PF07_0005) or (PF07_0040) or (PF10_0379) or (PF14_0017) or (PF14_0737) or (PF14_0738)

82. lysophospholipase (LPLIPAL2G120), EC 3.1.1.5
   2 Acyl sn glycero 3 phosphoglycerol n C120 + H2O_H2O → Dodecanoate n C120 + Glycerophosphoglycerol_C6H14O8P + H_H  (cytosol)
   Genes: (PF07_0005) or (PF07_0040) or (PF10_0379) or (PF14_0017) or (PF14_0737) or (PF14_0738)

83. lysophospholipase (LPLIPAL2G140), EC 3.1.1.5
   2 Acyl sn glycero 3 phosphoglycerol n C140 + H2O_H2O → Glycerophosphoglycerol_C6H14O8P + H_H + tetradecanoate n C140  (cytosol)
   Genes: (PF07_0005) or (PF07_0040) or (PF10_0379) or (PF14_0017) or (PF14_0737) or (PF14_0738)

84. lysophospholipase (LPLIPAL2G141), EC 3.1.1.5
   2 Acyl sn glycero 3 phosphoglycerol n C141 + H2O_H2O → Glycerophosphoglycerol_C6H14O8P + H_H + tetradecenoate n C141  (cytosol)
   Genes: (PF07_0005) or (PF07_0040) or (PF10_0379) or (PF14_0017) or (PF14_0737) or (PF14_0738)

85. lysophospholipase (LPLIPAL2G160), EC 3.1.1.5
   2 Acyl sn glycero 3 phosphoglycerol n C160 + H2O_H2O → Glycerophosphoglycerol_C6H14O8P + H_H + Hexadecanoate n C160  (cytosol)
   Genes: (PF07_0005) or (PF07_0040) or (PF10_0379) or (PF14_0017) or (PF14_0737) or (PF14_0738)

86. lysophospholipase (LPLIPAL2G161), EC 3.1.1.5
   2 Acyl sn glycero 3 phosphoglycerol n C161 + H2O_H2O → Glycerophosphoglycerol_C6H14O8P + H_H + Hexadecenoate n C161  (cytosol)
   Genes: (PF07_0005) or (PF07_0040) or (PF10_0379) or (PF14_0017) or (PF14_0737) or (PF14_0738)

87. lysophospholipase (LPLIPAL2G180), EC 3.1.1.5
   2 Acyl sn glycero 3 phosphoglycerol n C180 + H2O_H2O → Glycerophosphoglycerol_C6H14O8P + H_H + octadecanoate n C180  (cytosol)
   Genes: (PF07_0005) or (PF07_0040) or (PF10_0379) or (PF14_0017) or (PF14_0737) or (PF14_0738)

88. lysophospholipase (LPLIPAL2G181), EC 3.1.1.5
   2 Acyl sn glycero 3 phosphoglycerol n C181 + H2O_H2O → Glycerophosphoglycerol_C6H14O8P + H_H + octadecenoate n C181  (cytosol)
   Genes: (PF07_0005) or (PF07_0040) or (PF10_0379) or (PF14_0017) or (PF14_0737) or (PF14_0738)

89. phospholipase_C (PIPLC), EC 3.1.4.3
   H2O_H2O + phosphatidylinositol → diacylglycerol + H_H + 1D myo Inositol 1 phosphate  (cytosol)
   Genes: PF10_0132

90. phospholipase_A2 (PLIPA2A120pp), EC 3.1.1.4
   H2O_H2O + 1 2 didodecanoyl sn glycerol 3 phosphate → 1 dodecanoyl sn glycerol 3 phosphate + Dodecanoate n C120 + H_H  (cytosol)
   Genes: PFB0410c

91. phospholipase_A2 (PLIPA2A140pp), EC 3.1.1.4
   H2O_H2O + 1 2 ditetradecanoyl sn glycerol 3 phosphate → 1 tetradecanoyl sn glycerol 3 phosphate + H_H + tetradecanoate n C140  (cytosol)
   Genes: PFB0410c

92. phospholipase_A2 (PLIPA2A141pp), EC 3.1.1.4
   H2O_H2O + 1 2 ditetradec 7 enoyl sn glycerol 3 phosphate → 1 tetradec 7 enoyl sn glycerol 3 phosphate + H_H + tetradecenoate n C141  (cytosol)
   Genes: PFB0410c

93. phospholipase_A2 (PLIPA2A160pp), EC 3.1.1.4
   H2O_H2O + 1 2 dihexadecanoyl sn glycerol 3 phosphate → 1 hexadecanoyl sn glycerol 3 phosphate + H_H + Hexadecanoate n C160  (cytosol)
   Genes: PFB0410c

94. phospholipase_A2 (PLIPA2A161pp), EC 3.1.1.4
   H2O_H2O + 1 2 dihexadec 9 enoyl sn glycerol 3 phosphate → 1 hexadec 9 enoyl sn glycerol 3 phosphate + H_H + Hexadecenoate n C161  (cytosol)
   Genes: PFB0410c

95. phospholipase_A2 (PLIPA2A180pp), EC 3.1.1.4
   H2O_H2O + 1 2 dioctadecanoyl sn glycerol 3 phosphate → 1 octadecanoyl sn glycerol 3 phosphate + H_H + octadecanoate n C180  (cytosol)
   Genes: PFB0410c

96. phospholipase_A2 (PLIPA2A181pp), EC 3.1.1.4
   H2O_H2O + 1 2 dioctadec 11 enoyl sn glycerol 3 phosphate → 1 octadec 11 enoyl sn glycerol 3 phosphate + H_H + octadecenoate n C181  (cytosol)
   Genes: PFB0410c

97. phospholipase_A2 (PLIPA2E120pp), EC 3.1.1.4
   H2O_H2O + phosphatidylethanolamine didodecanoyl n C120 → 1 Acyl sn glycero 3 phosphoethanolamine n C120 + Dodecanoate n C120 + H_H  (cytosol)
   Genes: PFB0410c

98. phospholipase_A2 (PLIPA2E140pp), EC 3.1.1.4
   H2O_H2O + phosphatidylethanolamine ditetradecanoyl n C140 → 1 Acyl sn glycero 3 phosphoethanolamine n C140 + H_H + tetradecanoate n C140  (cytosol)
   Genes: PFB0410c

99. phospholipase_A2 (PLIPA2E141pp), EC 3.1.1.4
   H2O_H2O + phosphatidylethanolamine ditetradec 7 enoyl n C141 → 1 Acyl sn glycero 3 phosphoethanolamine n C141 + H_H + tetradecenoate n C141  (cytosol)
   Genes: PFB0410c

100. phosphatidate_phosphatase (PAPA120), EC 3.1.3.4
   H2O_H2O + 1 2 didodecanoyl sn glycerol 3 phosphate → 1 2 Diacyl sn glycerol didodecanoyl n C120 + Phosphate_HO4P  (cytosol)
   Genes: PFC0995c

101. phosphatidate_phosphatase (PAPA120pp), EC 3.1.3.4
   H2O_H2O + 1 2 didodecanoyl sn glycerol 3 phosphate → 1 2 Diacyl sn glycerol didodecanoyl n C120 + Phosphate_HO4P  (cytosol)
   Genes: PFC0995c

102. diacylglycerol_kinase (DAGK140), EC 2.7.1.107
   1 2 Diacyl sn glycerol ditetradecanoyl n C140 + ATP_C10H12N5O13P3 → ADP_C10H12N5O10P2 + H_H + 1 2 ditetradecanoyl sn glycerol 3 phosphate  (cytosol)
   Genes: (PF14_0681) or (PFI1485c)

103. phosphatidate_phosphatase (PAPA140), EC 3.1.3.4
   H2O_H2O + 1 2 ditetradecanoyl sn glycerol 3 phosphate → 1 2 Diacyl sn glycerol ditetradecanoyl n C140 + Phosphate_HO4P  (cytosol)
   Genes: PFC0995c

104. phosphatidate_phosphatase (PAPA140pp), EC 3.1.3.4
   H2O_H2O + 1 2 ditetradecanoyl sn glycerol 3 phosphate → 1 2 Diacyl sn glycerol ditetradecanoyl n C140 + Phosphate_HO4P  (cytosol)
   Genes: PFC0995c

105. diacylglycerol_kinase (DAGK141), EC 2.7.1.107
   1 2 Diacyl sn glycerol ditetradec 7 enoyl n C141 + ATP_C10H12N5O13P3 → ADP_C10H12N5O10P2 + H_H + 1 2 ditetradec 7 enoyl sn glycerol 3 phosphate  (cytosol)
   Genes: (PF14_0681) or (PFI1485c)

106. phosphatidate_phosphatase (PAPA141), EC 3.1.3.4
   H2O_H2O + 1 2 ditetradec 7 enoyl sn glycerol 3 phosphate → 1 2 Diacyl sn glycerol ditetradec 7 enoyl n C141 + Phosphate_HO4P  (cytosol)
   Genes: PFC0995c

107. phosphatidate_phosphatase (PAPA141pp), EC 3.1.3.4
   H2O_H2O + 1 2 ditetradec 7 enoyl sn glycerol 3 phosphate → 1 2 Diacyl sn glycerol ditetradec 7 enoyl n C141 + Phosphate_HO4P  (cytosol)
   Genes: PFC0995c

108. diacylglycerol_kinase (DAGK160), EC 2.7.1.107
   1 2 Diacyl sn glycerol dihexadecanoyl n C160 + ATP_C10H12N5O13P3 → ADP_C10H12N5O10P2 + H_H + 1 2 dihexadecanoyl sn glycerol 3 phosphate  (cytosol)
   Genes: (PF14_0681) or (PFI1485c)

109. phosphatidate_phosphatase (PAPA160), EC 3.1.3.4
   H2O_H2O + 1 2 dihexadecanoyl sn glycerol 3 phosphate → 1 2 Diacyl sn glycerol dihexadecanoyl n C160 + Phosphate_HO4P  (cytosol)
   Genes: PFC0995c

110. phosphatidate_phosphatase (PAPA160pp), EC 3.1.3.4
   H2O_H2O + 1 2 dihexadecanoyl sn glycerol 3 phosphate → 1 2 Diacyl sn glycerol dihexadecanoyl n C160 + Phosphate_HO4P  (cytosol)
   Genes: PFC0995c

111. diacylglycerol_kinase (DAGK161), EC 2.7.1.107
   1 2 Diacyl sn glycerol dihexadec 9 enoyl n C161 + ATP_C10H12N5O13P3 → ADP_C10H12N5O10P2 + H_H + 1 2 dihexadec 9 enoyl sn glycerol 3 phosphate  (cytosol)
   Genes: (PF14_0681) or (PFI1485c)

112. phosphatidate_phosphatase (PAPA161), EC 3.1.3.4
   H2O_H2O + 1 2 dihexadec 9 enoyl sn glycerol 3 phosphate → 1 2 Diacyl sn glycerol dihexadec 9 enoyl n C161 + Phosphate_HO4P  (cytosol)
   Genes: PFC0995c

113. phosphatidate_phosphatase (PAPA161pp), EC 3.1.3.4
   H2O_H2O + 1 2 dihexadec 9 enoyl sn glycerol 3 phosphate → 1 2 Diacyl sn glycerol dihexadec 9 enoyl n C161 + Phosphate_HO4P  (cytosol)
   Genes: PFC0995c

114. diacylglycerol_kinase (DAGK180), EC 2.7.1.107
   1 2 Diacyl sn glycerol dioctadecanoyl n C180 + ATP_C10H12N5O13P3 → ADP_C10H12N5O10P2 + H_H + 1 2 dioctadecanoyl sn glycerol 3 phosphate  (cytosol)
   Genes: (PF14_0681) or (PFI1485c)

115. phosphatidate_phosphatase (PAPA180), EC 3.1.3.4
   H2O_H2O + 1 2 dioctadecanoyl sn glycerol 3 phosphate → 1 2 Diacyl sn glycerol dioctadecanoyl n C180 + Phosphate_HO4P  (cytosol)
   Genes: PFC0995c

116. phosphatidate_phosphatase (PAPA180pp), EC 3.1.3.4
   H2O_H2O + 1 2 dioctadecanoyl sn glycerol 3 phosphate → 1 2 Diacyl sn glycerol dioctadecanoyl n C180 + Phosphate_HO4P  (cytosol)
   Genes: PFC0995c

117. diacylglycerol_kinase (DAGK181), EC 2.7.1.107
   1 2 Diacyl sn glycerol dioctadec 11 enoyl n C181 + ATP_C10H12N5O13P3 → ADP_C10H12N5O10P2 + H_H + 1 2 dioctadec 11 enoyl sn glycerol 3 phosphate  (cytosol)
   Genes: (PF14_0681) or (PFI1485c)

118. phosphatidate_phosphatase (PAPA181), EC 3.1.3.4
   H2O_H2O + 1 2 dioctadec 11 enoyl sn glycerol 3 phosphate → 1 2 Diacyl sn glycerol dioctadec 11 enoyl n C181 + Phosphate_HO4P  (cytosol)
   Genes: PFC0995c

119. phosphatidate_phosphatase (PAPA181pp), EC 3.1.3.4
   H2O_H2O + 1 2 dioctadec 11 enoyl sn glycerol 3 phosphate → 1 2 Diacyl sn glycerol dioctadec 11 enoyl n C181 + Phosphate_HO4P  (cytosol)
   Genes: PFC0995c

120. phospholipase_A2 (PLIPA2E160pp), EC 3.1.1.4
   H2O_H2O + phosphatidylethanolamine dihexadecanoyl n C160 → 1 Acyl sn glycero 3 phosphoethanolamine n C160 + H_H + Hexadecanoate n C160  (cytosol)
   Genes: PFB0410c

121. phospholipase_A2 (PLIPA2E161pp), EC 3.1.1.4
   H2O_H2O + phosphatidylethanolamine dihexadec 9enoyl n C161 → 1 Acyl sn glycero 3 phosphoethanolamine n C161 + H_H + Hexadecenoate n C161  (cytosol)
   Genes: PFB0410c

122. phospholipase_A2 (PLIPA2E180pp), EC 3.1.1.4
   H2O_H2O + phosphatidylethanolamine dioctadecanoyl n C180 → 1 Acyl sn glycero 3 phosphoethanolamine n C180 + H_H + octadecanoate n C180  (cytosol)
   Genes: PFB0410c

123. phospholipase_A2 (PLIPA2E181pp), EC 3.1.1.4
   H2O_H2O + phosphatidylethanolamine dioctadec 11 enoyl n C181 → 1 Acyl sn glycero 3 phosphoethanolamine n C181 + H_H + octadecenoate n C181  (cytosol)
   Genes: PFB0410c

124. phospholipase_A2 (PLIPA2G120pp), EC 3.1.1.4
   H2O_H2O + Phosphatidylglycerol didodecanoyl n C120 → 1 Acyl sn glycero 3 phosphoglycerol n C120 + Dodecanoate n C120 + H_H  (cytosol)
   Genes: PFB0410c

125. phospholipase_A2 (PLIPA2G140pp), EC 3.1.1.4
   H2O_H2O + Phosphatidylglycerol ditetradecanoyl n C140 → 1 Acyl sn glycero 3 phosphoglycerol n C140 + H_H + tetradecanoate n C140  (cytosol)
   Genes: PFB0410c

126. phospholipase_A2 (PLIPA2G141pp), EC 3.1.1.4
   H2O_H2O + Phosphatidylglycerol ditetradec 7 enoyl n C141 → 1 Acyl sn glycero 3 phosphoglycerol n C141 + H_H + tetradecenoate n C141  (cytosol)
   Genes: PFB0410c

127. phospholipase_A2 (PLIPA2G160pp), EC 3.1.1.4
   H2O_H2O + Phosphatidylglycerol dihexadecanoyl n C160 → 1 Acyl sn glycero 3 phosphoglycerol n C160 + H_H + Hexadecanoate n C160  (cytosol)
   Genes: PFB0410c

128. phospholipase_A2 (PLIPA2G161pp), EC 3.1.1.4
   H2O_H2O + Phosphatidylglycerol dihexadec 9 enoyl n C161 → 1 Acyl sn glycero 3 phosphoglycerol n C161 + H_H + Hexadecenoate n C161  (cytosol)
   Genes: PFB0410c

129. phospholipase_A2 (PLIPA2G180pp), EC 3.1.1.4
   H2O_H2O + Phosphatidylglycerol dioctadecanoyl n C180 → 1 Acyl sn glycero 3 phosphoglycerol n C180 + H_H + octadecanoate n C180  (cytosol)
   Genes: PFB0410c

130. phospholipase_A2 (PLIPA2G181pp), EC 3.1.1.4
   H2O_H2O + Phosphatidylglycerol dioctadec 11 enoyl n C181 → 1 Acyl sn glycero 3 phosphoglycerol n C181 + H_H + octadecenoate n C181  (cytosol)
   Genes: PFB0410c

Genes: PFL0780w, PF11_0157, PF14_0421, MAL13P1_485, PF07_0129, PF14_0751, PF14_0761, PFB0685c, PFB0695c, PFC0050c, PFD0085c, PFE1250w, PFF0945c, PFL1880w, PFL2570w, PF13_0100, PFL0620c, PF14_0681, PFI1485c, PF07_0005, PF07_0040, PF10_0379, PF14_0017, PF14_0737, PF14_0738, PF10_0132, PFB0410c, PFE0555w, PFF1420w, PFC0995c